Biosynthesis of secondary metabolites - Gilvimarinus sp. DA14 (part 1 of 2)
KEGG pathway gil01110
Organism: Gilvimarinus sp. DA14 (Prokaryotes > Bacteria > other Gammaproteobacteria > Gilvimarinus)
Genes are placed on KEGG's reference pathway by orthology. The organism may not use every step.
Only part of this genome's gene assignments is listed here.
Class: Pathway map

Valine/isoleucine biosynthesis, pyruvate => valine / 2-oxobutanoate => isoleucine (module M00019, complete in this genome)
(1) Pyruvate <=> (S)-2-Acetolactate. (S)-2-Acetolactate + CO2 <=> 2 Pyruvate (R00226, EC 2.2.1.6). Catalysed by acetolactate synthase I/III small subunit: ilvN (NHM04_08110).
(2) (S)-2-Acetolactate <=> 3-Hydroxy-3-methyl-2-oxobutanoic acid (R05071, EC 1.1.1.86). Catalysed by ketol-acid reductoisomerase: ilvC (NHM04_07315).
(3) 3-Hydroxy-3-methyl-2-oxobutanoic acid <=> (R)-2,3-Dihydroxy-3-methylbutanoate. (R)-2,3-Dihydroxy-3-methylbutanoate + NADP+ <=> 3-Hydroxy-3-methyl-2-oxobutanoic acid + NADPH + H+ (R04440, EC 1.1.1.86). Catalysed by ketol-acid reductoisomerase: ilvC.
* Alternative to steps 2-3: (S)-2-Acetolactate => (R)-2,3-Dihydroxy-3-methylbutanoate. (R)-2,3-Dihydroxy-3-methylbutanoate + NADP+ <=> (S)-2-Acetolactate + NADPH + H+ (R04439, EC 1.1.1.86). Catalysed by ketol-acid reductoisomerase: ilvC.
(4) (R)-2,3-Dihydroxy-3-methylbutanoate <=> 3-Methyl-2-oxobutanoic acid. (R)-2,3-Dihydroxy-3-methylbutanoate <=> 3-Methyl-2-oxobutanoic acid + H2O (R04441, EC 4.2.1.9). Catalysed by dihydroxy-acid dehydratase: ilvD (NHM04_07810), ilvD (NHM04_11110).
(5) 3-Methyl-2-oxobutanoic acid <=> L-Valine. L-Valine + 2-Oxoglutarate <=> 3-Methyl-2-oxobutanoic acid + L-Glutamate (R01214, EC 2.6.1.42). Catalysed by branched-chain amino acid aminotransferase: NHM04_07775.
(6) New starting compound: 2-Oxobutanoate <=> (S)-2-Aceto-2-hydroxybutanoate. Pyruvate + 2-Oxobutanoate <=> (S)-2-Aceto-2-hydroxybutanoate + CO2 (R08648, EC 2.2.1.6). Catalysed by acetolactate synthase I/III small subunit: ilvN.
(7) (S)-2-Aceto-2-hydroxybutanoate <=> (R)-3-Hydroxy-3-methyl-2-oxopentanoate (R05069, EC 1.1.1.86). Catalysed by ketol-acid reductoisomerase: ilvC.
(8) (R)-3-Hydroxy-3-methyl-2-oxopentanoate <=> (R)-2,3-Dihydroxy-3-methylpentanoate. (R)-2,3-Dihydroxy-3-methylpentanoate + NADP+ <=> (R)-3-Hydroxy-3-methyl-2-oxopentanoate + NADPH + H+ (R05068, EC 1.1.1.86). Catalysed by ketol-acid reductoisomerase: ilvC.
(9) (R)-2,3-Dihydroxy-3-methylpentanoate <=> (S)-3-Methyl-2-oxopentanoic acid. (R)-2,3-Dihydroxy-3-methylpentanoate <=> (S)-3-Methyl-2-oxopentanoic acid + H2O (R05070, EC 4.2.1.9). Catalysed by dihydroxy-acid dehydratase: ilvD.
(10) (S)-3-Methyl-2-oxopentanoic acid <=> L-Isoleucine. L-Isoleucine + 2-Oxoglutarate <=> (S)-3-Methyl-2-oxopentanoic acid + L-Glutamate (R02199, EC 2.6.1.42). Catalysed by branched-chain amino acid aminotransferase: NHM04_07775.

Heme biosynthesis, plants and bacteria, glutamate => heme (module M00121, complete in this genome)
(1) L-Glutamate <=> L-Glutamyl-tRNA(Glu). tRNA(Glu) + L-Glutamate + ATP <=> L-Glutamyl-tRNA(Glu) + Diphosphate + AMP (R05578, EC 6.1.1.17). Catalysed by glutamyl-tRNA synthetase: gltX (NHM04_00300).
(2) L-Glutamyl-tRNA(Glu) <=> (S)-4-Amino-5-oxopentanoate. L-Glutamyl-tRNA(Glu) + NADPH + H+ <=> (S)-4-Amino-5-oxopentanoate + tRNA(Glu) + NADP+ (R04109, EC 1.2.1.70). Catalysed by glutamyl-tRNA reductase: hemA (NHM04_05830).
(3) (S)-4-Amino-5-oxopentanoate <=> 5-Aminolevulinate. 5-Aminolevulinate <=> (S)-4-Amino-5-oxopentanoate (R02272, EC 5.4.3.8). Catalysed by glutamate-1-semialdehyde 2,1-aminomutase: hemL (NHM04_13025).
(4) 5-Aminolevulinate <=> Porphobilinogen. 2 5-Aminolevulinate <=> Porphobilinogen + 2 H2O (R00036, EC 4.2.1.24). Catalysed by porphobilinogen synthase: hemB (NHM04_02470).
(5) Porphobilinogen <=> Hydroxymethylbilane. 4 Porphobilinogen + H2O <=> Hydroxymethylbilane + 4 Ammonia (R00084, EC 2.5.1.61). Catalysed by hydroxymethylbilane synthase: hemC (NHM04_09445).
(6) Hydroxymethylbilane <=> Uroporphyrinogen III. Hydroxymethylbilane <=> Uroporphyrinogen III + H2O (R03165, EC 4.2.1.75). Catalysed by uroporphyrinogen-III synthase: NHM04_09440.
(7) Uroporphyrinogen III <=> Coproporphyrinogen III. Uroporphyrinogen III <=> Coproporphyrinogen III + 4 CO2 (R03197, EC 4.1.1.37). Catalysed by uroporphyrinogen decarboxylase: hemE (NHM04_07645).
(8) Coproporphyrinogen III <=> Protoporphyrinogen IX. Coproporphyrinogen III + Oxygen <=> Protoporphyrinogen IX + 2 CO2 + 2 H2O (R03220, EC 1.3.3.3). Catalysed by coproporphyrinogen III oxidase: hemF (NHM04_11515). Alternatively: Coproporphyrinogen III + 2 S-Adenosyl-L-methionine <=> Protoporphyrinogen IX + 2 CO2 + 2 L-Methionine + 2 5'-Deoxyadenosine (R06895, EC 1.3.98.3). Catalysed by oxygen-independent coproporphyrinogen III oxidase: hemN (NHM04_17055).
(9) Protoporphyrinogen IX => Protoporphyrin. Protoporphyrinogen IX + 3 Acceptor <=> Protoporphyrin + 3 Reduced acceptor (R12605, EC 1.3.99.-). Catalysed by protoporphyrinogen IX oxidase: NHM04_00010.
(10) Protoporphyrin <=> Heme. Protoporphyrin + Fe2+ <=> Heme + 2 H+ (R00310, EC 4.98.1.1). Catalysed by protoporphyrin/coproporphyrin ferrochelatase: hemH (NHM04_08680).

Histidine biosynthesis, PRPP => histidine (module M00026, complete in this genome)
(1) 5-Phospho-alpha-D-ribose 1-diphosphate <=> 1-(5-Phospho-D-ribosyl)-ATP. 1-(5-Phospho-D-ribosyl)-ATP + Diphosphate <=> ATP + 5-Phospho-alpha-D-ribose 1-diphosphate (R01071, EC 2.4.2.17). Catalysed by ATP phosphoribosyltransferase: hisG (NHM04_14640).
(2) 1-(5-Phospho-D-ribosyl)-ATP <=> Phosphoribosyl-AMP. 1-(5-Phospho-D-ribosyl)-ATP + H2O <=> Phosphoribosyl-AMP + Diphosphate (R04035, EC 3.6.1.31). Catalysed by phosphoribosyl-ATP pyrophosphohydrolase: NHM04_13815.
(3) Phosphoribosyl-AMP <=> 5-(5-Phospho-D-ribosylaminoformimino)-1-(5-phosphoribosyl)-imidazole-4-carboxamide. Phosphoribosyl-AMP + H2O <=> 5-(5-Phospho-D-ribosylaminoformimino)-1-(5-phosphoribosyl)-imidazole-4-carboxamide (R04037, EC 3.5.4.19). Catalysed by phosphoribosyl-AMP cyclohydrolase: hisI (NHM04_08475), hisI (NHM04_13820).
(4) 5-(5-Phospho-D-ribosylaminoformimino)-1-(5-phosphoribosyl)-imidazole-4-carboxamide <=> N-(5'-Phospho-D-1'-ribulosylformimino)-5-amino-1-(5''-phospho-D-ribosyl)-4-imidazolecarboxamide (R04640, EC 5.3.1.16). Catalysed by phosphoribosylformimino-5-aminoimidazole carboxamide ribotide isomerase: hisA (NHM04_12260).
(5) N-(5'-Phospho-D-1'-ribulosylformimino)-5-amino-1-(5''-phospho-D-ribosyl)-4-imidazolecarboxamide <=> D-erythro-1-(Imidazol-4-yl)glycerol 3-phosphate. N-(5'-Phospho-D-1'-ribulosylformimino)-5-amino-1-(5''-phospho-D-ribosyl)-4-imidazolecarboxamide + L-Glutamine <=> D-erythro-1-(Imidazol-4-yl)glycerol 3-phosphate + 1-(5'-Phosphoribosyl)-5-amino-4-imidazolecarboxamide + L-Glutamate (R04558, EC 4.3.2.10). Catalysed by imidazole glycerol-phosphate synthase subunit HisF: hisF (NHM04_12265); imidazole glycerol-phosphate synthase subunit HisH: hisH (NHM04_12255).
(6) D-erythro-1-(Imidazol-4-yl)glycerol 3-phosphate <=> 3-(Imidazol-4-yl)-2-oxopropyl phosphate. D-erythro-1-(Imidazol-4-yl)glycerol 3-phosphate <=> 3-(Imidazol-4-yl)-2-oxopropyl phosphate + H2O (R03457, EC 4.2.1.19). Catalysed by imidazoleglycerol-phosphate dehydratase: hisB (NHM04_12250).
(7) 3-(Imidazol-4-yl)-2-oxopropyl phosphate <=> L-Histidinol phosphate. Reaction R03243.
(8) L-Histidinol phosphate <=> L-Histidinol. Reaction R03013.
(9) L-Histidinol <=> L-Histidinal. L-Histidinol + NAD+ <=> L-Histidinal + NADH + H+ (R03012, EC 1.1.1.23). Catalysed by histidinol dehydrogenase: hisD (NHM04_14645).
(10) L-Histidinal <=> L-Histidine. L-Histidinal + H2O + NAD+ <=> L-Histidine + NADH + H+ (R01163, EC 1.1.1.23). Catalysed by histidinol dehydrogenase: hisD.

Ubiquinone biosynthesis, prokaryotes, chorismate (+ polyprenyl-PP) => ubiquinol (module M00117, complete in this genome)
(1) Chorismate <=> 4-Hydroxybenzoate. 4-Hydroxybenzoate + Pyruvate <=> Chorismate (R01302, EC 4.1.3.40). Catalysed by chorismate lyase: NHM04_09965.
(2) 4-Hydroxybenzoate + all-trans-Polyprenyl diphosphate <=> 4-Hydroxy-3-polyprenylbenzoate. all-trans-Polyprenyl diphosphate + 4-Hydroxybenzoate <=> 4-Hydroxy-3-polyprenylbenzoate + Diphosphate (R05000, EC 2.5.1.39). Catalysed by 4-hydroxybenzoate polyprenyltransferase: ubiA (NHM04_09970).
(3) 4-Hydroxy-3-polyprenylbenzoate <=> 2-Polyprenylphenol. 2-Polyprenylphenol + CO2 <=> 4-Hydroxy-3-polyprenylbenzoate (R04985, EC 4.1.1.98). Catalysed by 4-hydroxy-3-polyprenylbenzoate decarboxylase: ubiD (NHM04_12440).
(4) 2-Polyprenylphenol <=> 2-Polyprenyl-6-hydroxyphenol. Reaction R08768.
(5) 2-Polyprenyl-6-hydroxyphenol <=> 2-Polyprenyl-6-methoxyphenol. 2-Polyprenyl-6-hydroxyphenol + S-Adenosyl-L-methionine <=> 2-Polyprenyl-6-methoxyphenol + S-Adenosyl-L-homocysteine (R08769, EC 2.1.1.222). Catalysed by 2-polyprenyl-6-hydroxyphenyl methylase / 3-demethylubiquinone-9 3-methyltransferase: ubiG (NHM04_02900).
(6) 2-Polyprenyl-6-methoxyphenol <=> 2-Methoxy-6-all-trans-polyprenyl-1,4-benzoquinol. 2-Polyprenyl-6-methoxyphenol + Oxygen <=> 2-Methoxy-6-all-trans-polyprenyl-1,4-benzoquinol + H2O (R12658, EC 1.14.13.-). Catalysed by 2-octaprenyl-6-methoxyphenol hydroxylase: ubiH (NHM04_12225).
(7) 2-Methoxy-6-all-trans-polyprenyl-1,4-benzoquinol <=> 5-Methoxy-2-methyl-3-(all-trans-polyprenyl)benzene-1,4-diol. S-Adenosyl-L-methionine + 2-Methoxy-6-all-trans-polyprenyl-1,4-benzoquinol <=> S-Adenosyl-L-homocysteine + 5-Methoxy-2-methyl-3-(all-trans-polyprenyl)benzene-1,4-diol (R09737, EC 2.1.1.201). Catalysed by demethylmenaquinone methyltransferase / 2-methoxy-6-polyprenyl-1,4-benzoquinol methylase: ubiE (NHM04_13745).
(8) 5-Methoxy-2-methyl-3-(all-trans-polyprenyl)benzene-1,4-diol <=> 3-Demethylubiquinol. 5-Methoxy-2-methyl-3-(all-trans-polyprenyl)benzene-1,4-diol + Reduced acceptor + Oxygen <=> 3-Demethylubiquinol + Acceptor + H2O (R12067, EC 1.14.99.60). Catalysed by 3-demethoxyubiquinol 3-hydroxylase: coq7 (NHM04_05760).
(9) 3-Demethylubiquinol <=> Ubiquinol. S-Adenosyl-L-methionine + 3-Demethylubiquinol <=> S-Adenosyl-L-homocysteine + Ubiquinol (R12657, EC 2.1.1.64). Catalysed by 2-polyprenyl-6-hydroxyphenyl methylase / 3-demethylubiquinone-9 3-methyltransferase: ubiG.

Siroheme biosynthesis, glutamyl-tRNA => siroheme (module M00846, complete in this genome)
(1) L-Glutamyl-tRNA(Glu) <=> (S)-4-Amino-5-oxopentanoate. Reaction R04109 (hemA), as in step 2 of module M00121.
(2) (S)-4-Amino-5-oxopentanoate <=> 5-Aminolevulinate. Reaction R02272 (hemL), as in step 3 of module M00121.
(3) 5-Aminolevulinate <=> Porphobilinogen. Reaction R00036 (hemB), as in step 4 of module M00121.
(4) Porphobilinogen <=> Hydroxymethylbilane. Reaction R00084 (hemC), as in step 5 of module M00121.
(5) Hydroxymethylbilane <=> Uroporphyrinogen III. Reaction R03165 (NHM04_09440), as in step 6 of module M00121.
(6) Uroporphyrinogen III <=> Precorrin 2. 2 S-Adenosyl-L-methionine + Uroporphyrinogen III <=> 2 S-Adenosyl-L-homocysteine + Precorrin 2 (R03194, EC 2.1.1.107). Catalysed by uroporphyrin-III C-methyltransferase / precorrin-2 dehydrogenase / sirohydrochlorin ferrochelatase: cysG (NHM04_00615), cobA (NHM04_10090); uroporphyrin-III C-methyltransferase: NHM04_09435.
(7) Precorrin 2 <=> Sirohydrochlorin. Precorrin 2 + NAD+ <=> Sirohydrochlorin + NADH + H+ (R03947, EC 1.3.1.76). Catalysed by uroporphyrin-III C-methyltransferase / precorrin-2 dehydrogenase / sirohydrochlorin ferrochelatase: cysG, cobA.
(8) Sirohydrochlorin <=> Siroheme. Siroheme + 2 H+ <=> Fe2+ + Sirohydrochlorin (R02864, EC 4.99.1.4). Catalysed by uroporphyrin-III C-methyltransferase / precorrin-2 dehydrogenase / sirohydrochlorin ferrochelatase: cysG, cobA.

Threonine biosynthesis, aspartate => homoserine => threonine (module M00018, complete in this genome)
(1) L-Aspartate <=> 4-Phospho-L-aspartate. ATP + L-Aspartate <=> ADP + 4-Phospho-L-aspartate (R00480, EC 2.7.2.4). Catalysed by aspartate kinase: NHM04_01190, NHM04_01615, NHM04_12825.
(2) 4-Phospho-L-aspartate <=> L-Aspartate 4-semialdehyde. L-Aspartate 4-semialdehyde + Orthophosphate + NADP+ <=> 4-Phospho-L-aspartate + NADPH + H+ (R02291, EC 1.2.1.11). Catalysed by aspartate-semialdehyde dehydrogenase: asd (NHM04_04090).
(3) L-Aspartate 4-semialdehyde <=> L-Homoserine. L-Homoserine + NAD+ <=> L-Aspartate 4-semialdehyde + NADH + H+ (R01773, EC 1.1.1.3). Catalysed by homoserine dehydrogenase: NHM04_04830. Alternatively: L-Homoserine + NADP+ <=> L-Aspartate 4-semialdehyde + NADPH + H+ (R01775, EC 1.1.1.3). Catalysed by homoserine dehydrogenase: NHM04_04830.
(4) L-Homoserine <=> O-Phospho-L-homoserine. ATP + L-Homoserine <=> ADP + O-Phospho-L-homoserine (R01771, EC 2.7.1.39). Catalysed by phosphoserine / homoserine phosphotransferase: thrH (NHM04_02005).
(5) O-Phospho-L-homoserine <=> L-Threonine. O-Phospho-L-homoserine + H2O <=> L-Threonine + Orthophosphate (R01466, EC 4.2.3.1). Catalysed by threonine synthase: thrC (NHM04_04825).

Shikimate pathway, phosphoenolpyruvate + erythrose-4P => chorismate (module M00022, complete in this genome)
(1) Phosphoenolpyruvate + D-Erythrose 4-phosphate <=> 2-Dehydro-3-deoxy-D-arabino-heptonate 7-phosphate. Phosphoenolpyruvate + D-Erythrose 4-phosphate + H2O <=> 2-Dehydro-3-deoxy-D-arabino-heptonate 7-phosphate + Orthophosphate (R01826, EC 2.5.1.54). Catalysed by 3-deoxy-7-phosphoheptulonate synthase: NHM04_02720.
(2) 2-Dehydro-3-deoxy-D-arabino-heptonate 7-phosphate <=> 3-Dehydroquinate. Reaction R03083.
(3) 3-Dehydroquinate <=> 3-Dehydroshikimate. 3-Dehydroquinate <=> 3-Dehydroshikimate + H2O (R03084, EC 4.2.1.10). Catalysed by 3-dehydroquinate dehydratase II: aroQ (NHM04_06830).
(4) 3-Dehydroshikimate <=> Shikimate. Shikimate + NADP+ <=> 3-Dehydroshikimate + NADPH + H+ (R02413, EC 1.1.1.25). Catalysed by shikimate dehydrogenase: aroE (NHM04_11520).
(5) Shikimate <=> Shikimate 3-phosphate. Reaction R02412.
(6) Shikimate 3-phosphate <=> 5-O-(1-Carboxyvinyl)-3-phosphoshikimate. Phosphoenolpyruvate + Shikimate 3-phosphate <=> Orthophosphate + 5-O-(1-Carboxyvinyl)-3-phosphoshikimate (R03460, EC 2.5.1.19). Catalysed by 3-phosphoshikimate 1-carboxyvinyltransferase: aroA (NHM04_16625).
(7) 5-O-(1-Carboxyvinyl)-3-phosphoshikimate <=> Chorismate. 5-O-(1-Carboxyvinyl)-3-phosphoshikimate <=> Chorismate + Orthophosphate (R01714, EC 4.2.3.5). Catalysed by chorismate synthase: aroC (NHM04_04150).

Tryptophan biosynthesis, chorismate => tryptophan (module M00023, complete in this genome)
(1) Chorismate <=> Anthranilate. Chorismate + Ammonia <=> Anthranilate + Pyruvate + H2O (R00985, EC 4.1.3.27). Catalysed by anthranilate synthase component I: NHM04_00970; anthranilate synthase component II: NHM04_00975. Alternatively: Chorismate + L-Glutamine <=> Anthranilate + Pyruvate + L-Glutamate (R00986, EC 4.1.3.27). Catalysed by anthranilate synthase component I: NHM04_00970; anthranilate synthase component II: NHM04_00975.
(2) Anthranilate <=> N-(5-Phospho-D-ribosyl)anthranilate. N-(5-Phospho-D-ribosyl)anthranilate + Diphosphate <=> Anthranilate + 5-Phospho-alpha-D-ribose 1-diphosphate (R01073, EC 2.4.2.18). Catalysed by anthranilate phosphoribosyltransferase: trpD (NHM04_15460).
(3) N-(5-Phospho-D-ribosyl)anthranilate <=> 1-(2-Carboxyphenylamino)-1-deoxy-D-ribulose 5-phosphate. Reaction R03509.
(4) 1-(2-Carboxyphenylamino)-1-deoxy-D-ribulose 5-phosphate <=> Indoleglycerol phosphate. 1-(2-Carboxyphenylamino)-1-deoxy-D-ribulose 5-phosphate <=> Indoleglycerol phosphate + CO2 + H2O (R03508, EC 4.1.1.48). Catalysed by indole-3-glycerol phosphate synthase: trpC (NHM04_15465).
(5) Indoleglycerol phosphate <=> L-Tryptophan. L-Serine + Indoleglycerol phosphate <=> L-Tryptophan + D-Glyceraldehyde 3-phosphate + H2O (R02722, EC 4.2.1.20). Catalysed by tryptophan synthase alpha chain: trpA (NHM04_04065); tryptophan synthase beta chain: trpB (NHM04_04070).

Leucine biosynthesis, 2-oxoisovalerate => 2-oxoisocaproate (module M00432, complete in this genome)
(1) 3-Methyl-2-oxobutanoic acid + Acetyl-CoA <=> alpha-Isopropylmalate. alpha-Isopropylmalate + CoA <=> Acetyl-CoA + 3-Methyl-2-oxobutanoic acid + H2O (R01213, EC 2.3.3.13). Catalysed by 2-isopropylmalate synthase: NHM04_08095, leuA (NHM04_11385).
(2) alpha-Isopropylmalate <=> (2R,3S)-3-Isopropylmalate. alpha-Isopropylmalate <=> 2-Isopropylmaleate + H2O (R03968, EC 4.2.1.33). Catalysed by 3-isopropylmalate/(R)-2-methylmalate dehydratase large subunit: leuC (NHM04_04105); 3-isopropylmalate/(R)-2-methylmalate dehydratase small subunit: leuD (NHM04_04100). Then: (2R,3S)-3-Isopropylmalate <=> 2-Isopropylmaleate + H2O (R04001, EC 4.2.1.33). Catalysed by 3-isopropylmalate/(R)-2-methylmalate dehydratase large subunit: leuC; 3-isopropylmalate/(R)-2-methylmalate dehydratase small subunit: leuD.
(3) (2R,3S)-3-Isopropylmalate => 4-Methyl-2-oxopentanoate. (2R,3S)-3-Isopropylmalate + NAD+ <=> (2S)-2-Isopropyl-3-oxosuccinate + NADH + H+ (R04426, EC 1.1.1.85). Catalysed by 3-isopropylmalate dehydrogenase: leuB (NHM04_04095). Then: 4-Methyl-2-oxopentanoate + CO2 <=> (2S)-2-Isopropyl-3-oxosuccinate (R01652). Non-enzymatic.

dTDP-L-Rha biosynthesis, Glc-1P => dTDP-L-Rha (module M00793, complete in this genome)
(1) D-Glucose 1-phosphate <=> dTDP-glucose. dTTP + D-Glucose 1-phosphate <=> Diphosphate + dTDP-glucose (R02328, EC 2.7.7.24). Catalysed by glucose-1-phosphate thymidylyltransferase: rfbA (NHM04_15445).
(2) dTDP-glucose <=> dTDP-4-oxo-6-deoxy-D-glucose. dTDP-glucose <=> dTDP-4-oxo-6-deoxy-D-glucose + H2O (R06513, EC 4.2.1.46). Catalysed by dTDP-glucose 4,6-dehydratase: rfbB (NHM04_15450).
(3) dTDP-4-oxo-6-deoxy-D-glucose <=> dTDP-4-dehydro-beta-L-rhamnose (R06514, EC 5.1.3.13). Catalysed by dTDP-4-dehydrorhamnose 3,5-epimerase: rfbC (NHM04_15440).
(4) dTDP-4-dehydro-beta-L-rhamnose <=> dTDP-L-rhamnose. dTDP-L-rhamnose + NADP+ <=> dTDP-4-dehydro-beta-L-rhamnose + NADPH + H+ (R02777, EC 1.1.1.133). Catalysed by dTDP-4-dehydrorhamnose reductase: NHM04_14025, rfbD (NHM04_15435).

Cysteine biosynthesis, serine => cysteine (module M00021, complete in this genome)
(1) L-Serine <=> O-Acetyl-L-serine. L-Serine + Acetyl-CoA <=> O-Acetyl-L-serine + CoA (R00586, EC 2.3.1.30). Catalysed by serine O-acetyltransferase: cysE (NHM04_12870), cysE (NHM04_16085).
(2) O-Acetyl-L-serine + Hydrogen sulfide <=> L-Cysteine. O-Acetyl-L-serine + Hydrogen sulfide <=> L-Cysteine + Acetate (R00897, EC 2.5.1.47). Catalysed by cysteine synthase: cysK (NHM04_00910).

C5 isoprenoid biosynthesis, non-mevalonate pathway (module M00096, partly present)
(1) D-Glyceraldehyde 3-phosphate + Pyruvate <=> 1-Deoxy-D-xylulose 5-phosphate. Pyruvate + D-Glyceraldehyde 3-phosphate <=> 1-Deoxy-D-xylulose 5-phosphate + CO2 (R05636, EC 2.2.1.7). Catalysed by 1-deoxy-D-xylulose-5-phosphate synthase: dxs (NHM04_12795).
(2) 1-Deoxy-D-xylulose 5-phosphate <=> 2-C-Methyl-D-erythritol 4-phosphate. 2-C-Methyl-D-erythritol 4-phosphate + NADP+ <=> 1-Deoxy-D-xylulose 5-phosphate + NADPH + H+ (R05688, EC 1.1.1.267). Catalysed by 1-deoxy-D-xylulose-5-phosphate reductoisomerase: ispC (NHM04_01530).
(3) 2-C-Methyl-D-erythritol 4-phosphate <=> 4-(Cytidine 5'-diphospho)-2-C-methyl-D-erythritol. 2-C-Methyl-D-erythritol 4-phosphate + CTP <=> 4-(Cytidine 5'-diphospho)-2-C-methyl-D-erythritol + Diphosphate (R05633, EC 2.7.7.60). Catalysed by 2-C-methyl-D-erythritol 4-phosphate cytidylyltransferase: ispD (NHM04_16930).
(4) 4-(Cytidine 5'-diphospho)-2-C-methyl-D-erythritol <=> 2-Phospho-4-(cytidine 5'-diphospho)-2-C-methyl-D-erythritol. 4-(Cytidine 5'-diphospho)-2-C-methyl-D-erythritol + ATP <=> 2-Phospho-4-(cytidine 5'-diphospho)-2-C-methyl-D-erythritol + ADP (R05634, EC 2.7.1.148). Catalysed by 4-diphosphocytidyl-2-C-methyl-D-erythritol kinase: ispE (NHM04_05845).
(5) 2-Phospho-4-(cytidine 5'-diphospho)-2-C-methyl-D-erythritol <=> 2-C-Methyl-D-erythritol 2,4-cyclodiphosphate. 2-Phospho-4-(cytidine 5'-diphospho)-2-C-methyl-D-erythritol <=> 2-C-Methyl-D-erythritol 2,4-cyclodiphosphate + CMP (R05637, EC 4.6.1.12). Catalysed by 2-C-methyl-D-erythritol 2,4-cyclodiphosphate synthase: ispF (NHM04_16935).
(6) 2-C-Methyl-D-erythritol 2,4-cyclodiphosphate <=> 1-Hydroxy-2-methyl-2-butenyl 4-diphosphate. 2-C-Methyl-D-erythritol 2,4-cyclodiphosphate + 2 Reduced ferredoxin <=> 1-Hydroxy-2-methyl-2-butenyl 4-diphosphate + H2O + 2 Oxidized ferredoxin (R08689, EC 1.17.7.1). Catalysed by (E)-4-hydroxy-3-methylbut-2-enyl-diphosphate synthase: ispG (NHM04_03410). Alternatively: 1-Hydroxy-2-methyl-2-butenyl 4-diphosphate + H2O + Oxidized flavodoxin <=> 2-C-Methyl-D-erythritol 2,4-cyclodiphosphate + Reduced flavodoxin (R10859, EC 1.17.7.3). Catalysed by (E)-4-hydroxy-3-methylbut-2-enyl-diphosphate synthase: ispG.
(7) 1-Hydroxy-2-methyl-2-butenyl 4-diphosphate <=> Isopentenyl diphosphate. 1-Hydroxy-2-methyl-2-butenyl 4-diphosphate + 2 Reduced ferredoxin + 2 H+ <=> Isopentenyl diphosphate + 2 Oxidized ferredoxin + H2O (R05884, EC 1.17.7.4). Catalysed by 4-hydroxy-3-methylbut-2-en-1-yl diphosphate reductase: ispH (NHM04_08205).
(8) Isopentenyl diphosphate <=> Dimethylallyl diphosphate. Reaction R01123.

Lysine biosynthesis, DAP aminotransferase pathway, aspartate => lysine (module M00527, partly present)
(1) L-Aspartate <=> 4-Phospho-L-aspartate. Reaction R00480 (NHM04_01190, NHM04_01615, NHM04_12825), as in step 1 of module M00018.
(2) 4-Phospho-L-aspartate <=> L-Aspartate 4-semialdehyde. Reaction R02291 (asd), as in step 2 of module M00018.
(3) L-Aspartate 4-semialdehyde <=> (2S,4S)-4-Hydroxy-2,3,4,5-tetrahydrodipicolinate. L-Aspartate 4-semialdehyde + Pyruvate <=> (2S,4S)-4-Hydroxy-2,3,4,5-tetrahydrodipicolinate + H2O (R10147, EC 4.3.3.7). Catalysed by 4-hydroxy-tetrahydrodipicolinate synthase: dapA (NHM04_04495).
(4) (2S,4S)-4-Hydroxy-2,3,4,5-tetrahydrodipicolinate <=> 2,3,4,5-Tetrahydrodipicolinate. 2,3,4,5-Tetrahydrodipicolinate + NAD+ + H2O <=> (2S,4S)-4-Hydroxy-2,3,4,5-tetrahydrodipicolinate + NADH + H+ (R04198, EC 1.17.1.8). Catalysed by 4-hydroxy-tetrahydrodipicolinate reductase: dapB (NHM04_14700). Alternatively: 2,3,4,5-Tetrahydrodipicolinate + NADP+ + H2O <=> (2S,4S)-4-Hydroxy-2,3,4,5-tetrahydrodipicolinate + NADPH + H+ (R04199, EC 1.17.1.8). Catalysed by 4-hydroxy-tetrahydrodipicolinate reductase: dapB.
(5) 2,3,4,5-Tetrahydrodipicolinate <=> LL-2,6-Diaminoheptanedioate. Reaction R07613.
(6) LL-2,6-Diaminoheptanedioate <=> meso-2,6-Diaminoheptanedioate (R02735, EC 5.1.1.7). Catalysed by diaminopimelate epimerase: dapF (NHM04_12615).
(7) meso-2,6-Diaminoheptanedioate <=> L-Lysine. meso-2,6-Diaminoheptanedioate <=> L-Lysine + CO2 (R00451, EC 4.1.1.20). Catalysed by diaminopimelate decarboxylase: lysA (NHM04_12620).

Glyoxylate cycle (module M00012, partly present)
(1) Acetyl-CoA + Oxaloacetate <=> Citrate. Citrate + CoA <=> Acetyl-CoA + H2O + Oxaloacetate (R00351, EC 2.3.3.1). Catalysed by citrate synthase: NHM04_00640.
(2) Citrate <=> cis-Aconitate. Citrate <=> cis-Aconitate + H2O (R01325, EC 4.2.1.3). Catalysed by aconitate hydratase: acnA (NHM04_10385); aconitate hydratase 2 / 2-methylisocitrate dehydratase: acnB (NHM04_02775).
(3) cis-Aconitate <=> Isocitrate. Isocitrate <=> cis-Aconitate + H2O (R01900, EC 4.2.1.3). Catalysed by aconitate hydratase: acnA; aconitate hydratase 2 / 2-methylisocitrate dehydratase: acnB.
(4) Isocitrate <=> Glyoxylate. Reaction R00479.
(5) Acetyl-CoA + Glyoxylate => (S)-Malate. Reaction R00472 or R00473 then R10612.
(6) (S)-Malate <=> Oxaloacetate. (S)-Malate + NAD+ <=> Oxaloacetate + NADH + H+ (R00342, EC 1.1.1.37). Catalysed by malate dehydrogenase: NHM04_17140.

Ornithine-ammonia cycle (module M00978, partly present)
(1) Ammonia <=> L-Glutamine. ATP + L-Glutamate + Ammonia <=> ADP + Orthophosphate + L-Glutamine (R00253, EC 6.3.1.2). Catalysed by glutamine synthetase: glnA (NHM04_12665).
(2) L-Glutamine <=> Carbamoyl phosphate. 2 ATP + L-Glutamine + HCO3- + H2O <=> 2 ADP + Orthophosphate + L-Glutamate + Carbamoyl phosphate (R00575, EC 6.3.5.5). Catalysed by carbamoyl-phosphate synthase large subunit: carB (NHM04_14725); carbamoyl-phosphate synthase small subunit: carA (NHM04_14720).
(3) Carbamoyl phosphate <=> L-Citrulline. Carbamoyl phosphate + L-Ornithine <=> Orthophosphate + L-Citrulline (R01398, EC 2.1.3.3). Catalysed by ornithine carbamoyltransferase: argF (NHM04_04580).
(4) L-Citrulline <=> N-(L-Arginino)succinate. Reaction R01954.
(5) N-(L-Arginino)succinate <=> L-Arginine. N-(L-Arginino)succinate <=> Fumarate + L-Arginine (R01086, EC 4.3.2.1). Catalysed by argininosuccinate lyase: argH (NHM04_09460).
(6) L-Arginine <=> CO2 + Ammonia. Reaction R13308.

Pantothenate biosynthesis, valine/L-aspartate => pantothenate (module M00119, partly present)
(1) L-Valine <=> 3-Methyl-2-oxobutanoic acid. Reaction R01214 (NHM04_07775), as in step 5 of module M00019.
(2) 3-Methyl-2-oxobutanoic acid <=> 2-Dehydropantoate. 5,10-Methylenetetrahydrofolate + 3-Methyl-2-oxobutanoic acid + H2O <=> Tetrahydrofolate + 2-Dehydropantoate (R01226, EC 2.1.2.11). Catalysed by 3-methyl-2-oxobutanoate hydroxymethyltransferase: panB (NHM04_15995).
(3) 2-Dehydropantoate <=> (R)-Pantoate. Reaction R02472.
(4) New starting compound: L-Aspartate <=> beta-Alanine. Reaction R00489.
(5) (R)-Pantoate + beta-Alanine <=> Pantothenate. ATP + (R)-Pantoate + beta-Alanine <=> AMP + Diphosphate + Pantothenate (R02473, EC 6.3.2.1). Catalysed by pantoate--beta-alanine ligase: panC (NHM04_08350).

Trehalose biosynthesis, D-glucose-1P => trehalose (module M00565, partly present)
(1) D-Glucose 1-phosphate <=> ADP-glucose. ATP + D-Glucose 1-phosphate <=> Diphosphate + ADP-glucose (R00948, EC 2.7.7.27). Catalysed by glucose-1-phosphate adenylyltransferase: glgC (NHM04_02390).
(2) ADP-glucose <=> Amylose. ADP-glucose + Amylose <=> ADP + Amylose (R02421, EC 2.4.1.21). Catalysed by starch synthase: glgA (NHM04_02400).
(3) Amylose <=> Starch (R02110, EC 2.4.1.18). Catalysed by 1,4-alpha-glucan branching enzyme: glgB (NHM04_02395).
(4) Starch <=> Maltodextrin. Reaction R11261.
(5) Maltodextrin <=> 1-alpha-D-[(1->4)-alpha-D-Glucosyl](n-1)-alpha-D-glucopyranoside. Reaction R01824.
(6) 1-alpha-D-[(1->4)-alpha-D-Glucosyl](n-1)-alpha-D-glucopyranoside <=> alpha,alpha-Trehalose. Reaction R11256.

C10-C20 isoprenoid biosynthesis, bacteria (module M00364, partly present)
(1) Dimethylallyl diphosphate + Isopentenyl diphosphate <=> Geranyl diphosphate. Dimethylallyl diphosphate + Isopentenyl diphosphate <=> Diphosphate + Geranyl diphosphate (R01658, EC 2.5.1.1). Catalysed by farnesyl diphosphate synthase: NHM04_12800.
(2) Geranyl diphosphate + Isopentenyl diphosphate <=> trans,trans-Farnesyl diphosphate. Geranyl diphosphate + Isopentenyl diphosphate <=> Diphosphate + trans,trans-Farnesyl diphosphate (R02003, EC 2.5.1.10). Catalysed by farnesyl diphosphate synthase: NHM04_12800.
(3) trans,trans-Farnesyl diphosphate + Isopentenyl diphosphate <=> Geranylgeranyl diphosphate. Reaction R02061.

Further reactions
* 3-Oxo-OPC8-CoA <=> OPC6-CoA. OPC6-CoA + Acetyl-CoA <=> CoA + 3-Oxo-OPC8-CoA (R07891, EC 2.3.1.16). Catalysed by acetyl-CoA acyltransferase: fadA (NHM04_01865).
* 3-Oxo-OPC6-CoA <=> OPC4-CoA. OPC4-CoA + Acetyl-CoA <=> CoA + 3-Oxo-OPC6-CoA (R07895, EC 2.3.1.16). Catalysed by acetyl-CoA acyltransferase: fadA.
* 3-Oxo-OPC4-CoA <=> (+)-7-Isojasmonic acid CoA. (+)-7-Isojasmonic acid CoA + Acetyl-CoA <=> CoA + 3-Oxo-OPC4-CoA (R07899, EC 2.3.1.16). Catalysed by acetyl-CoA acyltransferase: fadA.
* Acetyl-CoA <=> Acetoacetyl-CoA. 2 Acetyl-CoA <=> CoA + Acetoacetyl-CoA (R00238, EC 2.3.1.16, 2.3.1.9). Catalysed by acetyl-CoA C-acetyltransferase: NHM04_08035; acetyl-CoA acyltransferase: fadA.
* 2-Phosphoglycolate <=> Glycolate. 2-Phosphoglycolate + H2O <=> Glycolate + Orthophosphate (R01334, EC 3.1.3.18). Catalysed by phosphoglycolate phosphatase: NHM04_01755.
* Hydrogen peroxide <=> Oxygen. 2 Hydrogen peroxide <=> Oxygen + 2 H2O (R00009, EC 1.11.1.6). Catalysed by catalase: NHM04_06625, NHM04_17220.
* Glycine <=> L-Serine. 5,10-Methylenetetrahydrofolate + Glycine + H2O <=> Tetrahydrofolate + L-Serine (R00945, EC 2.1.2.1). Catalysed by glycine hydroxymethyltransferase: NHM04_08390.
* D-Glycerate <=> 3-Phospho-D-glycerate. ATP + D-Glycerate <=> ADP + 3-Phospho-D-glycerate (R01514, EC 2.7.1.31). Catalysed by D-glycerate 3-kinase: NHM04_16180.
* Glycine <=> Ammonia. Glycine + Tetrahydrofolate + NAD+ <=> 5,10-Methylenetetrahydrofolate + Ammonia + CO2 + NADH + H+ (R01221, EC 1.4.1.27). Catalysed by glycine cleavage system P protein (glycine dehydrogenase): gcvP (NHM04_04630); dihydrolipoyl dehydrogenase: lpdA (NHM04_00675); glycine cleavage system T protein (aminomethyltransferase): gcvT (NHM04_07960); glycine cleavage system H protein: gcvH (NHM04_07965).
* GTP <=> 2,5-Diamino-6-(5-phospho-D-ribosylamino)pyrimidin-4(3H)-one. GTP + 4 H2O <=> Formate + 2,5-Diamino-6-(5-phospho-D-ribosylamino)pyrimidin-4(3H)-one + 2 Orthophosphate (R00425, EC 3.5.4.25). Catalysed by GTP cyclohydrolase II: ribA (NHM04_14695); 3,4-dihydroxy 2-butanone 4-phosphate synthase / GTP cyclohydrolase II: ribBA (NHM04_14665).
* 2,5-Diamino-6-(5-phospho-D-ribosylamino)pyrimidin-4(3H)-one <=> 5-Amino-6-(5'-phosphoribosylamino)uracil. 2,5-Diamino-6-(5-phospho-D-ribosylamino)pyrimidin-4(3H)-one + H2O <=> 5-Amino-6-(5'-phosphoribosylamino)uracil + Ammonia (R03459, EC 3.5.4.26). Catalysed by diaminohydroxyphosphoribosylaminopyrimidine deaminase / 5-amino-6-(5-phosphoribosylamino)uracil reductase: ribD (NHM04_14655).
* 5-Amino-6-(5'-phosphoribosylamino)uracil <=> 5-Amino-6-(5'-phospho-D-ribitylamino)uracil. 5-Amino-6-(5'-phospho-D-ribitylamino)uracil + NADP+ <=> 5-Amino-6-(5'-phosphoribosylamino)uracil + NADPH + H+ (R03458, EC 1.1.1.193). Catalysed by diaminohydroxyphosphoribosylaminopyrimidine deaminase / 5-amino-6-(5-phosphoribosylamino)uracil reductase: ribD.
* D-Ribulose 5-phosphate <=> L-3,4-Dihydroxybutan-2-one 4-phosphate. D-Ribulose 5-phosphate <=> L-3,4-Dihydroxybutan-2-one 4-phosphate + Formate (R07281, EC 4.1.99.12). Catalysed by 3,4-dihydroxy 2-butanone 4-phosphate synthase / GTP cyclohydrolase II: ribBA.
* 5-Amino-6-(1-D-ribitylamino)uracil + L-3,4-Dihydroxybutan-2-one 4-phosphate <=> 6,7-Dimethyl-8-(D-ribityl)lumazine. 5-Amino-6-(1-D-ribitylamino)uracil + L-3,4-Dihydroxybutan-2-one 4-phosphate <=> 6,7-Dimethyl-8-(D-ribityl)lumazine + 2 H2O + Orthophosphate (R04457, EC 2.5.1.78). Catalysed by 6,7-dimethyl-8-ribityllumazine synthase: ribE (NHM04_14670).
* Riboflavin <=> FMN. ATP + Riboflavin <=> ADP + FMN (R00549, EC 2.7.1.26). Catalysed by riboflavin kinase / FMN adenylyltransferase: ribF (NHM04_08225).
* FMN <=> FAD. ATP + FMN <=> Diphosphate + FAD (R00161, EC 2.7.7.2). Catalysed by riboflavin kinase / FMN adenylyltransferase: ribF.
* Demethylmenaquinol <=> Menaquinol. Demethylmenaquinol + S-Adenosyl-L-methionine <=> Menaquinol + S-Adenosyl-L-homocysteine (R09736, EC 2.1.1.163). Catalysed by demethylmenaquinone methyltransferase / 2-methoxy-6-polyprenyl-1,4-benzoquinol methylase: ubiE.
* D-Fructose 6-phosphate <=> D-Mannose 6-phosphate. D-Mannose 6-phosphate <=> D-Fructose 6-phosphate (R00772, EC 5.3.1.8). Catalysed by mannose-1-phosphate guanylyltransferase / mannose-6-phosphate isomerase: NHM04_02815.
* D-Mannose 6-phosphate <=> D-Mannose 1-phosphate (R01818, EC 5.4.2.8). Catalysed by phosphomannomutase: NHM04_02850; phosphomannomutase / phosphoglucomutase: NHM04_12160.
* D-Mannose 1-phosphate <=> GDP-mannose. GTP + D-Mannose 1-phosphate <=> Diphosphate + GDP-mannose (R00885, EC 2.7.7.13). Catalysed by mannose-1-phosphate guanylyltransferase / mannose-6-phosphate isomerase: NHM04_02815.
* Indoleglycerol phosphate <=> Indole. Indoleglycerol phosphate <=> Indole + D-Glyceraldehyde 3-phosphate (R02340, EC 4.2.1.20). Catalysed by tryptophan synthase alpha chain: trpA; tryptophan synthase beta chain: trpB.
